Carbon fixation in photosynthetic organisms - Bradyrhizobium sp. NDS-1
KEGG pathway bran00710
Organism: Bradyrhizobium sp. NDS-1 (Prokaryotes > Bacteria > Alphaproteobacteria > Bradyrhizobium)
Derived from the reference map by orthology, which does not show that the pathway is active here.
Only part of this genome's gene assignments is listed here.
Class: Metabolism > Energy metabolism

## CAM (Crassulacean acid metabolism), dark (module M00168, complete in this genome)
Step 1: Phosphoenolpyruvate + CO2 => Oxaloacetate. Orthophosphate + Oxaloacetate <=> H2O + Phosphoenolpyruvate + CO2 (R00345, EC 4.1.1.31). Catalysed by phosphoenolpyruvate carboxylase: ppc (RX330_26525).
Step 2: Oxaloacetate => (S)-Malate. (S)-Malate + NAD+ <=> Oxaloacetate + NADH + H+ (R00342, EC 1.1.1.37). Catalysed by malate dehydrogenase: mdh (RX330_01895).

## Reductive pentose phosphate cycle (Calvin cycle) (module M00165, partly present)
Step 1: CO2 + D-Ribulose 1,5-bisphosphate => 3-Phospho-D-glycerate. D-Ribulose 1,5-bisphosphate + CO2 + H2O <=> 2 3-Phospho-D-glycerate (R00024, EC 4.1.1.39). Catalysed by ribulose-bisphosphate carboxylase small chain: RX330_28630.
Step 2: 3-Phospho-D-glycerate => 3-Phospho-D-glyceroyl phosphate. Reaction R01512.
Step 3: 3-Phospho-D-glyceroyl phosphate => D-Glyceraldehyde 3-phosphate. D-Glyceraldehyde 3-phosphate + Orthophosphate + NAD+ <=> 3-Phospho-D-glyceroyl phosphate + NADH + H+ (R01061, EC 1.2.1.12). Catalysed by glyceraldehyde 3-phosphate dehydrogenase (phosphorylating): gap (RX330_31900).
Step 4: D-Glyceraldehyde 3-phosphate <=> Glycerone phosphate (R01015, EC 5.3.1.1). Catalysed by triosephosphate isomerase (TIM): tpiA (RX330_18570).
Step 5: D-Glyceraldehyde 3-phosphate + Glycerone phosphate => D-Fructose 1,6-bisphosphate. D-Fructose 1,6-bisphosphate <=> Glycerone phosphate + D-Glyceraldehyde 3-phosphate (R01068, EC 4.1.2.13). Catalysed by fructose-bisphosphate aldolase, class II: fba (RX330_28640), fba (RX330_31910).
Step 6: D-Fructose 1,6-bisphosphate => D-Fructose 6-phosphate. D-Fructose 1,6-bisphosphate + H2O <=> D-Fructose 6-phosphate + Orthophosphate (R00762, EC 3.1.3.11). Catalysed by fructose-1,6-bisphosphatase II / sedoheptulose-1,7-bisphosphatase: glpX (RX330_20790).
Step 7: D-Fructose 6-phosphate + D-Glyceraldehyde 3-phosphate <=> D-Erythrose 4-phosphate + D-Xylulose 5-phosphate (R01067, EC 2.2.1.1). Catalysed by transketolase: tkt (RX330_28645).
Step 8: D-Erythrose 4-phosphate + Glycerone phosphate => Sedoheptulose 1,7-bisphosphate. Sedoheptulose 1,7-bisphosphate <=> Glycerone phosphate + D-Erythrose 4-phosphate (R01829, EC 4.1.2.13). Catalysed by fructose-bisphosphate aldolase, class II: fba.
Step 9: From the product of step 7: D-Erythrose 4-phosphate + D-Fructose 6-phosphate => Sedoheptulose 7-phosphate + D-Glyceraldehyde 3-phosphate. Reaction R08575.
Step 10: From the product of step 8: Sedoheptulose 1,7-bisphosphate => Sedoheptulose 7-phosphate. Sedoheptulose 1,7-bisphosphate + H2O <=> Sedoheptulose 7-phosphate + Orthophosphate (R01845, EC 3.1.3.11, 3.1.3.37). Catalysed by fructose-1,6-bisphosphatase II / sedoheptulose-1,7-bisphosphatase: glpX.
Step 11: Sedoheptulose 7-phosphate + D-Glyceraldehyde 3-phosphate <=> D-Ribose 5-phosphate + D-Xylulose 5-phosphate (R01641, EC 2.2.1.1). Catalysed by transketolase: tkt.
Step 12: D-Ribose 5-phosphate <=> D-Ribulose 5-phosphate (R01056, EC 5.3.1.6). Catalysed by ribose 5-phosphate isomerase A: rpiA (RX330_23515); ribose 5-phosphate isomerase B: rpiB (RX330_22155).
Step 13: From the product of step 11: D-Xylulose 5-phosphate => D-Ribulose 5-phosphate. Reaction R01529.
Step 14: D-Ribulose 5-phosphate => D-Ribulose 1,5-bisphosphate. Reaction R01523.

## Further reactions
- Pyruvate => Phosphoenolpyruvate. ATP + Pyruvate + Orthophosphate <=> AMP + Phosphoenolpyruvate + Diphosphate (R00206, EC 2.7.9.1). Catalysed by pyruvate, orthophosphate dikinase: ppdK (RX330_09610).
- Oxaloacetate => Phosphoenolpyruvate. ATP + Oxaloacetate <=> ADP + Phosphoenolpyruvate + CO2 (R00341, EC 4.1.1.49). Catalysed by phosphoenolpyruvate carboxykinase (ATP): RX330_03755.

## Modules complete in this genome
- CAM (Crassulacean acid metabolism), dark (M00168)
